A KEGG organism pathway
Organism: Cobetia sp. UIB-001 (Prokaryotes > Bacteria > other Gammaproteobacteria > Cobetia)
The steps and any description are KEGG's general ones. This genome's genes are matched to them by orthology.
Only part of this genome's gene assignments is listed here.

Reactions
S-Adenosyl-L-methionine => S-Adenosylmethioninamine. S-Adenosyl-L-methionine + H+ <=> S-Adenosylmethioninamine + CO2 (R00178, EC 4.1.1.50). Catalysed by S-adenosylmethionine decarboxylase: speD (HA399_15100).
5'-Methylthioadenosine => 5-Methylthio-D-ribose. 5'-Methylthioadenosine + H2O <=> Adenine + 5-Methylthio-D-ribose (R01401, EC 3.2.2.9). Catalysed by adenosylhomocysteine nucleosidase: mtnN (HA399_12280).
L-Aspartate => 4-Phospho-L-aspartate. ATP + L-Aspartate <=> ADP + 4-Phospho-L-aspartate (R00480, EC 2.7.2.4). Catalysed by aspartate kinase: HA399_15280.
S-Adenosyl-L-homocysteine => S-Ribosyl-L-homocysteine. S-Adenosyl-L-homocysteine + H2O <=> S-Ribosyl-L-homocysteine + Adenine (R00194, EC 3.2.2.9). Catalysed by adenosylhomocysteine nucleosidase: mtnN.
L-Homocysteine => L-Methionine. S-Methyl-L-methionine + L-Homocysteine <=> 2 L-Methionine (R11063, EC 2.1.1.10). Catalysed by homocysteine S-methyltransferase: mmuM (HA399_09210).

This pathway is Cysteine and methionine metabolism - Cobetia sp. UIB-001.
KEGG pathway cobu00270
Class: Metabolism > Amino acid metabolism
